Carbon fixation pathways in prokaryotes in Lactococcus lactis subsp. lactis (strain CV56)
Subsystem of Path2Models BMID000000142706, a genome-scale metabolic model of Lactococcus lactis subsp. lactis (strain CV56). It holds 17 reactions and 26 genes.
The model assigns no subsystems; reactions are grouped by the KEGG pathway of their KEGG reaction, so a group may be only a fragment of its pathway. Arrows are two-way because the pipeline did not curate directions.

- H2O + cis-aconitate(3-) <=> isocitrate(3-) in the intracellular. isocitrate hydro-lyase (cis-aconitate-forming) (EC 4.2.1.3), encoded by CVCAS_0568.
- CO(2) + 2-oxoglutarate + NADPH <=> NADP(+) + isocitrate(3-) in the intracellular. Isocitrate:NADP+ oxidoreductase (decarboxylating) (EC 1.1.1.42), encoded by CVCAS_0569.
- (6R)-5,10-methylenetetrahydrofolate + NADP(+) <=> (6R)-5,10-methenyltetrahydrofolate + NADPH in the intracellular. 5,10-methylenetetrahydrofolate:NADP+ oxidoreductase (EC 1.5.1.5), encoded by CVCAS_0814.
- H2O + (6R)-5,10-methenyltetrahydrofolate <=> H(+) + 10-formyltetrahydrofolate(2-) in the intracellular. 5,10-Methenyltetrahydrofolate 5-hydrolase (decyclizing) (EC 3.5.4.9, 6.3.4.3), encoded by CVCAS_0814.
- ATP + formate + (6S)-5,6,7,8-tetrahydrofolate <=> 10-formyltetrahydrofolate(2-) + ADP + phosphate in the intracellular. Formate:tetrahydrofolate ligase (ADP-forming) (EC 3.5.4.9, 6.3.4.3), encoded by CVCAS_0899 or CVCAS_1423 or CVCAS_1429.
- H2O + cis-aconitate(3-) <=> citrate in the intracellular. citrate hydro-lyase (cis-aconitate-forming) (EC 4.2.1.3, 4.2.1.4), encoded by CVCAS_0568.
- CoA + citrate + ATP <=> acetyl-CoA(4-) + oxaloacetate + ADP + phosphate in the intracellular. acetyl-CoA:oxaloacetate C-acetyltransferase [(pro-S)-carboxymethyl-forming, ADP-phosphorylating] (EC 2.3.3.8, 4.1.3.6), encoded by CVCAS_0567.
- CoA + acetoacetyl-CoA(4-) <=> 2 acetyl-CoA(4-) in the intracellular. Acetyl-CoA:acetyl-CoA C-acetyltransferase (EC 2.3.1.16, 2.3.1.9), encoded by CVCAS_1479 or CVCAS_1716.
- CoA + acetyl phosphate(2-) <=> acetyl-CoA(4-) + phosphate in the intracellular. acetyl-CoA:phosphate acetyltransferase (EC 2.3.1.8), encoded by CVCAS_1568.
- H(+) + malonyl-CoA(5-) + ADP + phosphate <=> acetyl-CoA(4-) + ATP + bicarbonate in the intracellular. Acetyl-CoA:carbon-dioxide ligase (ADP-forming) (EC 6.4.1.2), encoded by CVCAS_0739 or CVCAS_0742 or CVCAS_0743 or CVCAS_0744.
- pyruvate + ATP + bicarbonate <=> H(+) + oxaloacetate + ADP + phosphate in the intracellular. Pyruvate:carbon-dioxide ligase (ADP-forming) (EC 6.4.1.1), encoded by CVCAS_0566.
- H(+) + CO(2) + reduced ferredoxin + acetyl-CoA(4-) <=> CoA + oxidized ferredoxin + pyruvate in the intracellular. pyruvate:ferredoxin 2-oxidoreductase (CoA-acetylating) (EC 1.2.7.-, 1.2.7.1), encoded by CVCAS_0056 or CVCAS_0057 or CVCAS_0058 or CVCAS_0059 or CVCAS_0561 or CVCAS_0406.
- 2 H(+) + CO(2) + 2 reduced ferredoxin + succinyl-CoA(5-) <=> CoA + 2 oxidized ferredoxin + 2-oxoglutarate in the intracellular. 2-oxoglutarate:ferredoxin oxidoreductase (decarboxylating) (EC 1.2.7.3), encoded by CVCAS_0056.
- H2O + pyruvate + ATP <=> 2 H(+) + AMP + phosphoenolpyruvate + phosphate in the intracellular. ATP:pyruvate,water phosphotransferase (EC 2.7.9.2), encoded by CVCAS_1300.
- acetyl phosphate(2-) + ADP <=> acetate + ATP in the intracellular. ATP:acetate phosphotransferase (EC 2.7.2.1, 2.7.2.15), encoded by CVCAS_2000 or CVCAS_2001.
- H(+) + succinate(2-) + FAD <=> H(+) + FADH2 + fumarate(2-) in the intracellular. Succinate:(acceptor) oxidoreductase (EC 1.3.5.1, 1.3.99.1), encoded by CVCAS_1096.
- H(+) + NADH(2-) + (6R)-5,10-methylenetetrahydrofolate <=> 5-methyltetrahydrofolate(2-) + NAD(+) in the intracellular. 5-methyltetrahydrofolate:NAD+ oxidoreductase (EC 1.5.1.20), encoded by CVCAS_1220.

Genes: CVCAS_0568, CVCAS_0566, CVCAS_1479, CVCAS_1716, CVCAS_1568, CVCAS_2000, CVCAS_2001, CVCAS_0569, CVCAS_0739, CVCAS_0742, CVCAS_0743, CVCAS_0744, CVCAS_1096, CVCAS_1220, CVCAS_0814, CVCAS_0899, CVCAS_1423, CVCAS_1429, CVCAS_0056, CVCAS_0057, CVCAS_0058, CVCAS_0059, CVCAS_0561, CVCAS_0406, CVCAS_0567, CVCAS_1300